Path2Models BMID000000140428: Propanoate metabolism
Organism: Brucella melitensis biotype 1 (strain 16M / ATCC 23456 / NCTC 10094)
20 reactions and 24 genes.
The model assigns no subsystems; reactions are grouped by the KEGG pathway of their KEGG reaction, so a group may be only a fragment of its pathway. Arrows are two-way because the pipeline did not curate directions.

reaction | equation | compartment | EC | gene rule | PMID
Acetyl-CoA:acetyl-CoA C-acetyltransferase | CoA + acetoacetyl-CoA(4-) <=> 2 acetyl-CoA(4-) | intracellular | 2.3.1.16, 2.3.1.9 | BME_RS01335 or BME_RS12610 or BME_RS14195 | -
3-Oxopropanoate:NAD+ oxidoreductase (decarboxylating, CoA-acetylating) | CoA + 3-oxopropanoate + NAD(+) <=> NADH(2-) + CO(2) + acetyl-CoA(4-) | intracellular | 1.2.1.-, 1.2.1.18, 1.2.1.27 | BME_RS01080 | -
3-Oxopropanoate:NADP+ oxidoreductase (decarboxylating, CoA-acetylating) | CO(2) + acetyl-CoA(4-) + NADPH <=> CoA + 3-oxopropanoate + NADP(+) | intracellular | 1.2.1.-, 1.2.1.18 | BME_RS01080 | -
L-Alanine:3-oxopropanoate aminotransferase | 3-oxopropanoate + L-alanine zwitterion <=> beta-alanine zwitterion + pyruvate | intracellular | 2.6.1.18 | aptA | -
beta-alanine:2-oxoglutarate aminotransferase | 3-oxopropanoate + L-glutamate <=> beta-alanine zwitterion + 2-oxoglutarate | intracellular | 2.6.1.19, 2.6.1.55 | aptA | -
3-oxopropanoate:NADP+ oxidoreductase (CoA-malonylating) | H(+) + malonyl-CoA(5-) + NADPH <=> CoA + 3-oxopropanoate + NADP(+) | intracellular | 1.2.1.-, 1.2.1.18, 1.2.1.75 | BME_RS01080 | -
Acetyl-CoA:carbon-dioxide ligase (ADP-forming) | H(+) + malonyl-CoA(5-) + ADP + phosphate <=> acetyl-CoA(4-) + ATP + bicarbonate | intracellular | 6.4.1.2 | BME_RS00175 or accB or accC or accD | -
Propanoyl-CoA:carbon-dioxide ligase (ADP-forming) | H(+) + (S)-methylmalonyl-CoA(5-) + ADP + phosphate <=> ATP + bicarbonate + propionyl-CoA(4-) | intracellular | 6.4.1.3 | BME_RS03990 or BME_RS03995 | -
(S)-Methylmalonate semialdehyde:NAD+ oxidoreductase (CoA-propanoylating) | CoA + NAD(+) + (S)-methylmalonate semialdehyde <=> NADH(2-) + CO(2) + propionyl-CoA(4-) | intracellular | 1.2.1.27 | BME_RS01080 | -
3-Oxopropanoate:NAD+ oxidoreductase (decarboxylating, CoA-acetylating) | H(+) + NADH(2-) + (R)-methylmalonyl-CoA(5-) <=> CoA + NAD(+) + (S)-methylmalonate semialdehyde | intracellular | 1.2.1.18 | BME_RS01080 | -
Propionyladenylate:CoA propionyltransferase | H(+) + AMP + propionyl-CoA(4-) <=> CoA + propanoyl-AMP(1-) | intracellular | 6.2.1.1, 6.2.1.17 | BME_RS01490 or acs or BME_RS14185 | -
ATP:propanoate adenylyltransferase | H(+) + ATP + propionate <=> diphosphate(3-) + propanoyl-AMP(1-) | intracellular | 2.8.3.1, 6.2.1.1, 6.2.1.17 | BME_RS01490 or acs or BME_RS14185 | -
Propanoyl-CoA:(acceptor) 2,3-oxidoreductase | Electron-transferring flavoprotein + propionyl-CoA(4-) <=> a reduced electron-transfer flavoprotein + acryloyl-CoA(4-) | intracellular | 1.3.8.7, 1.3.99.3 | BME_RS07590 or BME_RS12605 | -
3-Hydroxypropionyl-CoA hydro-lyase | H2O + acryloyl-CoA(4-) <=> 3-hydroxypropanoyl-CoA(4-) | intracellular | 4.2.1.116, 4.2.1.17 | BME_RS09630 or BME_RS12615 | -
glycerone-phosphate phosphate-lyase (methylglyoxal-forming) | methylglyoxal + phosphate <=> glycerone phosphate | intracellular | 4.2.3.3 | BME_RS11425 | -
ATP:propanoate phosphotransferase | ATP + propionate <=> propanoyl phosphate + ADP | intracellular | 2.7.2.1, 2.7.2.15 | BME_RS14500 | -
Succinate:CoA ligase (ADP-forming) | ADP + phosphate + succinyl-CoA(5-) <=> CoA + succinate(2-) + ATP | intracellular | 6.2.1.4, 6.2.1.5 | sucC or sucD | -
Succinate:CoA ligase (GDP-forming) | H(+) + CoA + succinate(2-) + GTP <=> GDP(2-) + phosphate + succinyl-CoA(5-) | intracellular | 6.2.1.4 | sucC or sucD | -
(R)-Methylmalonyl-CoA CoA-carbonylmutase | succinyl-CoA(5-) <=> (R)-methylmalonyl-CoA(5-) | intracellular | 5.4.99.2 | scpA | -
Methylmalonyl-CoA epimerase | (R)-methylmalonyl-CoA(5-) <=> (S)-methylmalonyl-CoA(5-) | intracellular | 5.1.99.1 | mce | -

Genes: sucC, sucD, BME_RS01335, BME_RS12610, BME_RS14195, scpA, mce, BME_RS03990, BME_RS03995, BME_RS01080, BME_RS09630, BME_RS12615, aptA, BME_RS11425, BME_RS00175, accB, accC, accD, BME_RS01490, acs, BME_RS14185, BME_RS14500, BME_RS07590, BME_RS12605